A KEGG organism pathway
Organism: Acinetobacter baumannii TCDC-AB0715 (Prokaryotes > Bacteria > other Gammaproteobacteria > Acinetobacter)
The steps and any description are KEGG's general ones. This genome's genes are matched to them by orthology.

[Reaction sequence 1 (genes listed for only part of it)]
1) L-Tyrosine <=> 3-(4-Hydroxyphenyl)pyruvate. L-Tyrosine + 2-Oxoglutarate <=> 3-(4-Hydroxyphenyl)pyruvate + L-Glutamate (R00734, EC 2.6.1.1, 2.6.1.57, 2.6.1.9). Catalysed by aspartate aminotransferase: ABTW07_2960; histidinol-phosphate aminotransferase: ABTW07_0664; aromatic-amino-acid transaminase: araT (ABTW07_0105).
2) 3-(4-Hydroxyphenyl)pyruvate => Homogentisate. 3-(4-Hydroxyphenyl)pyruvate + Oxygen <=> Homogentisate + CO2 (R02521, EC 1.13.11.27). Catalysed by 4-hydroxyphenylpyruvate dioxygenase: hppD (ABTW07_3820).
3) Homogentisate => 4-Maleylacetoacetate. Reaction R02519. No gene is listed for this step.
4) 4-Maleylacetoacetate <=> 4-Fumarylacetoacetate (R03181, EC 5.2.1.2). Catalysed by maleylacetoacetate isomerase: hmgC (ABTW07_3817).
5) 4-Fumarylacetoacetate => Acetoacetate + Fumarate. Acetoacetate + Fumarate <=> 4-Fumarylacetoacetate + H2O (R01364, EC 3.7.1.2). Catalysed by fumarylacetoacetase: hmgB (ABTW07_3816).

[Further reactions]
5-Carboxymethyl-2-hydroxymuconate <=> 5-Carboxy-2-oxohept-3-enedioate (R04379, EC 5.3.3.10). Catalysed by 5-carboxymethyl-2-hydroxymuconate isomerase: hpcD (ABTW07_2490).
3,4-Dihydroxyphenylacetaldehyde => 3,4-Dihydroxyphenylacetate. 3,4-Dihydroxyphenylacetaldehyde + NAD+ + H2O <=> 3,4-Dihydroxyphenylacetate + NADH + H+ (R03300, EC 1.2.1.39). Catalysed by phenylacetaldehyde dehydrogenase: ABTW07_2176.
Tyramine => 4-Hydroxyphenylacetaldehyde. Tyramine + H2O + Oxygen <=> 4-Hydroxyphenylacetaldehyde + Ammonia + Hydrogen peroxide (R02382, EC 1.4.3.21). Catalysed by primary-amine oxidase: ABTW07_2178.
4-Hydroxyphenylacetaldehyde <=> 4-Hydroxyphenylacetate. 4-Hydroxyphenylacetaldehyde + NAD+ + H2O <=> 4-Hydroxyphenylacetate + NADH + H+ (R02695, EC 1.2.1.39). Catalysed by phenylacetaldehyde dehydrogenase: ABTW07_2176.
4-Hydroxyphenylacetate => 3,4-Dihydroxyphenylacetate. 4-Hydroxyphenylacetate + Oxygen + NADH + H+ <=> 3,4-Dihydroxyphenylacetate + NAD+ + H2O (R02698, EC 1.14.14.9). Catalysed by 4-hydroxyphenylacetate 3-hydroxylase, reductase component: ABTW07_2180.
Succinate semialdehyde => Succinate. Succinate semialdehyde + NAD+ + H2O <=> Succinate + NADH + H+ (R00713, EC 1.2.1.16). Catalysed by succinate-semialdehyde dehydrogenase / glutarate-semialdehyde dehydrogenase: ABTW07_3684, ABTW07_1536, ABTW07_0837.
Succinate semialdehyde => Succinate. Succinate semialdehyde + NADP+ + H2O <=> Succinate + NADPH + H+ (R00714, EC 1.2.1.16, 1.2.1.79). Catalysed by succinate-semialdehyde dehydrogenase / glutarate-semialdehyde dehydrogenase: ABTW07_3684, ABTW07_1536, ABTW07_0837.
Dopamine => 3,4-Dihydroxyphenylacetaldehyde. Dopamine + H2O + Oxygen <=> 3,4-Dihydroxyphenylacetaldehyde + Ammonia + Hydrogen peroxide (R04300, EC 1.4.3.21). Catalysed by primary-amine oxidase: ABTW07_2178.
3,4-Dihydroxyphenylethyleneglycol <=> 3,4-Dihydroxymandelaldehyde. 3,4-Dihydroxyphenylethyleneglycol + NAD+ <=> 3,4-Dihydroxymandelaldehyde + NADH + H+ (R04880, EC 1.1.1.1). Catalysed by alcohol dehydrogenase: ABTW07_3194, ABTW07_2444; S-(hydroxymethyl)glutathione dehydrogenase / alcohol dehydrogenase: ABTW07_2021; alcohol dehydrogenase: ABTW07_2492.

Name of this pathway: Tyrosine metabolism - Acinetobacter baumannii TCDC-AB0715
KEGG pathway abd00350
Class: Metabolism > Amino acid metabolism
